One subsystem of 1839807.4 (emmamglass/ProbioticsAndWomensHealth), a genome-scale metabolic model of Rappaport israeli: 9 reactions and 3 genes.
The model file names no subsystems; reactions are grouped by the subsystem or pathway that their identifiers have in BiGG, VMH, KEGG or MetaCyc, so a group may be only a fragment of its pathway.
The model names genes by KEGG entries, such as tmc:LMI_2886. These are probably homologs, not this organism's own genes.

1. 3-Fumarylpyruvate Fumarylhydrolase, EC 3.7.1.-, 3.7.1.20, 3.7.1.5
   3-Fumarylpyruvate + H2O → Pyruvate + H+ + Fumarate  (cytosol)
   Genes: tmc:LMI_2886

2. Adrenaline Oxidase, EC 1.4.3.4
   L-Adrenaline + H2O + O2 → H2O2 + Methanamine + 3,4-Dihydroxymandelaldehyde  (cytosol)
   Genes: pcr:Pcryo_1131

3. 3,4-Dihydroxyphenylglycolaldehyde Reductase, EC 1.1.1.1
   3,4-Dihydroxymandelaldehyde + NADH + H+ ⇌ 3,4-Dihydroxyphenylethyleneglycol + NAD  (cytosol)
   Genes: bmk:DM80_4368

4. Normetanephrine Oxidase, EC 1.4.3.4
   L-Normetanephrine + H2O + O2 → 3-Methoxy-4-hydroxyphenylglycolaldehyde + NH3 + H2O2  (cytosol)
   Genes: pcr:Pcryo_1131

5. 4-(2-Aminoethyl)-1,2-benzenediol:oxygen, EC 1.4.3.21, 1.4.3.4, 1.4.3.6
   Dopamine + H2O + O2 → Protocatechuatealdehyde + NH3 + H2O2  (cytosol)
   Genes: pcr:Pcryo_1131

6. Tyramine:oxygen oxidoreductase(deaminating)(flavin-containing), EC 1.4.3.21, 1.4.3.4, 1.4.3.6
   Tyramine + H2O + O2 → 4-Hydroxyphenylacetaldehyde + NH3 + H2O2  (cytosol)
   Genes: pcr:Pcryo_1131

7. Metanephrine Oxidase, EC 1.4.3.4
   L-Metanephrine + H2O + O2 → H2O2 + Methanamine + 3-Methoxy-4-hydroxyphenylglycolaldehyde  (cytosol)
   Genes: pcr:Pcryo_1131

8. 3-Methoxytyramine:Oxygen Oxidoreductase (Deaminating) (Copper-Containing), EC 1.4.3.4
   3-Methoxytyramine + H2O + O2 → 3-Methoxy-4-hydroxyphenylacetaldehyde + NH3 + H2O2  (cytosol)
   Genes: pcr:Pcryo_1131

9. Noradrenaline Oxidase, EC 1.4.3.4
   Arterenol + H2O + O2 → NH3 + H2O2 + 3,4-Dihydroxymandelaldehyde  (cytosol)
   Genes: pcr:Pcryo_1131

Subsystem: Tyrosine metabolism